# Penicillin and cephalosporin biosynthesis - Burkholderia sp. PAMC 26561
KEGG pathway bum00311
Organism: Burkholderia sp. PAMC 26561 (Prokaryotes > Bacteria > Betaproteobacteria > Burkholderia)
Derived from the reference map by orthology, which does not show that the pathway is active here.
Class: Metabolism > Biosynthesis of other secondary metabolites

Penicillins (Penams) and cephalosporins (cephems) are beta-lactam antibiotics containing 6-aminopenicillanate (6-APA) and 7-aminocephalosporanate (7-ACA) nuclei, respectively. 6-APA and 7-ACA are key intermediates for a variety of semisynthetic penicillin and cephalosporin derivatives. Penicillins are produced only by fungi, while cephalosporins (including cephamycins) are produced by fungi and bacteria. Both antibiotics are synthesized from L-2-aminoadipate, L-cysteine and L-valine through a common pathway. It starts with the condensation of these three amino acids by the non-ribosomal peptide synthetase to form the tripeptide delta-(L-2-aminoadipyl)-L-cysteinyl-D-valine (ACV). The linear ACV tripeptide is then converted to bicyclic isopenicillin N by isopenicillin N synthase, in which the beta-lactam ring is formed. Isopenicillin N is the branch point of penicillin and cephalosporin pathways.

[Reactions]
* Penicillin => 6-Aminopenicillanate. Penicillin + H2O <=> Carboxylate + 6-Aminopenicillanate (R02170, EC 3.5.1.11). Catalysed by penicillin G amidase: AXG89_34440.
* Penicillin => Penicilloic acid. Penicillin + H2O <=> Penicilloic acid (R06363, EC 3.5.2.6). Catalysed by beta-lactamase class A: AXG89_38795.

[Compounds on the reference map, across all species]
L-Cysteine; L-Valine; Penicillin; Cephalosporin C; L-2-Aminoadipate; 6-Aminopenicillanate; Deacetylcephalosporin C; (7R)-7-(5-Carboxy-5-oxopentanoyl)aminocephalosporinate; delta-(L-2-Aminoadipyl)-L-cysteinyl-D-valine; Isopenicillin N; Penicillin N; Deacetoxycephalosporin C; Cephamycin C; Penicilloic acid; O-Carbamoyl-deacetylcephalosporin C; 7a-Hydroxy-O-carbamoyl-deacetylcephalosporin C; 7-Aminocephalosporanic acid; (7R)-7-(4-Carboxybutanamido)cephalosporanate

[Related pathways]
* Lysine degradation
